A KEGG organism pathway
Organism: Streptococcus pneumoniae SPNA45 (serotype 3) (Prokaryotes > Bacteria > Bacilli > Streptococcus)
Projected from a reference pathway through KEGG orthologs, so not all of it need apply to this organism.

Reactions:
1-Acyl-sn-glycerol 3-phosphate => Phosphatidate. Phosphatidate + CoA <=> 1-Acyl-sn-glycerol 3-phosphate + Acyl-CoA (R02241, EC 2.3.1.51). Catalysed by 1-acyl-sn-glycerol-3-phosphate acyltransferase: SPNA45_00611.
Glycerol => sn-Glycerol 3-phosphate. ATP + Glycerol <=> ADP + sn-Glycerol 3-phosphate (R00847, EC 2.7.1.30). Catalysed by glycerol kinase: glpK (SPNA45_02033).
Acyl phosphate + sn-Glycerol 3-phosphate => 1-Acyl-sn-glycerol 3-phosphate. Acyl phosphate + sn-Glycerol 3-phosphate <=> 1-Acyl-sn-glycerol 3-phosphate + Orthophosphate (R12241, EC 2.3.1.275). Catalysed by acyl phosphate:glycerol-3-phosphate acyltransferase: SPNA45_01162.
Digalactosyl-diacylglycerol => 1,2-Diacyl-3-beta-D-galactosyl-sn-glycerol. Digalactosyl-diacylglycerol + H2O <=> 1,2-Diacyl-3-beta-D-galactosyl-sn-glycerol + D-Galactose (R04470, EC 3.2.1.22). Catalysed by alpha-galactosidase: aga (SPNA45_00353).
1,2-Diacyl-sn-glycerol => 1,2-Diacyl-3-alpha-D-glucosyl-sn-glycerol. UDP-glucose + 1,2-Diacyl-sn-glycerol <=> UDP + 1,2-Diacyl-3-alpha-D-glucosyl-sn-glycerol (R10850, EC 2.4.1.337). Catalysed by 1,2-diacylglycerol 3-alpha-glucosyltransferase: SPNA45_01371.
Glycerol <=> Glycerone. Glycerol + NAD+ <=> Glycerone + NADH + H+ (R01034, EC 1.1.1.6). Catalysed by glycerol dehydrogenase: gldA (SPNA45_01779).
Glycerone => Glycerone phosphate. Phosphoenolpyruvate + Glycerone <=> Pyruvate + Glycerone phosphate (R01012, EC 2.7.1.121). Catalysed by phosphoenolpyruvate---glycerone phosphotransferase subunit DhaM: SPNA45_01441.
D-Glycerate => 2-Phospho-D-glycerate. D-Glycerate + ATP <=> 2-Phospho-D-glycerate + ADP (R08572, EC 2.7.1.165). Catalysed by glycerate 2-kinase: SPNA45_01417.
Acyl-[acyl-carrier protein] => Acyl phosphate. Acyl-[acyl-carrier protein] + Orthophosphate <=> Acyl phosphate + Acyl-carrier protein (R12240, EC 2.3.1.274). Catalysed by phosphate acyltransferase: plsX (SPNA45_01988).

The pathway described above: Glycerolipid metabolism - Streptococcus pneumoniae SPNA45 (serotype 3)
KEGG pathway snu00561
Class: Metabolism > Lipid metabolism
